MGYG000316747.gff (ParkinsonLab/ChickenGIT_modeling): trehalose biosynthesis IV
Organism: an organism or community that the file does not name
3 reactions and 1 gene.

1. Maltose alpha-D-glucosylmutase, EC 5.4.99.16
   Maltose ⇌ TRHL  (cytosol)
   Genes: MGYG000316747_1_161988_163292

2. Maltose alpha-D-glucosylmutase, EC 5.4.99.16
   alpha-Maltose ⇌ TRHL  (cytosol)
   Genes: MGYG000316747_1_161988_163292

3. Maltose alpha-D-glucosylmutase, EC 5.4.99.16
   beta-Maltose ⇌ TRHL  (cytosol)
   Genes: MGYG000316747_1_161988_163292